Cardiolipin Biosynthesis CL(a-13:0/i-12:0/i-20:0/18:2(9Z,11Z))[rac] (SMP0430884)

Organism: Mus musculus
Category: Metabolite Pathway / Metabolic

Description:
Cardiolipin (CL) is an important component of the inner mitochondrial membrane where it constitutes about 20% of the total lipid composition. It is essential for the optimal function of numerous enzymes that are involved in mitochondrial energy metabolism (Wikipedia). Cardiolipin biosynthesis occurs mainly in the mitochondria, but there also exists an alternative synthesis route for CDP-diacylglycerol that takes place in the endoplasmic reticulum. This second route may supplement this pathway. All membrane-localized enzymes are coloured dark green in the image. First, dihydroxyacetone phosphate (or glycerone phosphate) from glycolysis is used by the cytosolic enzyme glycerol-3-phosphate dehydrogenase [NAD(+)] to synthesize sn-glycerol 3-phosphate. Second, the mitochondrial outer membrane enzyme glycerol-3-phosphate acyltransferase esterifies an acyl-group to the sn-1 position of sn-glycerol 3-phosphate to form 1-acyl-sn-glycerol 3-phosphate (lysophosphatidic acid or LPA). Third, the enzyme 1-acyl-sn-glycerol-3-phosphate acyltransferase converts LPA into phosphatidic acid (PA or 1,2-diacyl-sn-glycerol 3-phosphate) by esterifying an acyl-group to the sn-2 position of the glycerol backbone. PA is then transferred to the inner mitochondrial membrane to continue cardiolipin synthesis. Fourth, magnesium-dependent phosphatidate cytidylyltransferase catalyzes the conversion of PA into CDP-diacylglycerol. Fifth, CDP-diacylglycerol--glycerol-3-phosphate 3-phosphatidyltransferase synthesizes phosphatidylglycerophosphate (PGP). Sixth, phosphatidylglycerophosphatase and protein-tyrosine phosphatase dephosphorylates PGP to form phosphatidylglycerol (PG). Last, cardiolipin synthase catalyzes the synthesis of cardiolipin by transferring a phosphatidyl group from a second CDP-diacylglycerol to PG. It requires a divalent metal cation cofactor.

Reactions among these elements:
1. Dihydroxyacetone phosphate + NADH => Glycerol 3-phosphate + NAD; enzyme: Glycerol-3-phosphate dehydrogenase [NAD(+)], cytoplasmic (Gpd1)
2. Anteisotridecanoyl-CoA + Glycerol 3-phosphate => Coenzyme A + LysoPA(a-13:0/0:0); enzyme: Glycerol-3-phosphate acyltransferase
3. LysoPA(a-13:0/0:0) + Isododecanoyl-CoA => PA(a-13:0/i-12:0) + Coenzyme A; enzyme: 1-Acyl-sn-glycerol-3-phosphate acyltransferase epsilon
4. Cytidine triphosphate + PA(a-13:0/i-12:0) => Pyrophosphate + CDP-DG(a-13:0/i-12:0); enzyme: Phosphatidate cytidylyltransferase 2
5. CDP-DG(a-13:0/i-12:0) + Glycerol 3-phosphate => PGP(a-13:0/i-12:0) + Cytidine monophosphate; enzyme: CDP-diacylglycerol--glycerol-3-phosphate 3-phosphatidyltransferase, mitochondrial

Proteins:
Glycerol-3-phosphate dehydrogenase [NAD(+)], cytoplasmic (Gpd1, P13707); Glycerol-3-phosphate dehydrogenase [NAD(+)], cytoplasmic (Gpd1, Q5DTS5); 1-Acyl-sn-glycerol-3-phosphate acyltransferase epsilon (Agpat5, Q9D1E8); 1-acyl-sn-glycerol-3-phosphate acyltransferase epsilon (Agpat5, Q8CGN6); Phosphatidate cytidylyltransferase 2 (Cds2, Q99L43); Phosphatidate cytidylyltransferase 2 (Cds2, Q6NSU1); CDP-diacylglycerol--glycerol-3-phosphate 3-phosphatidyltransferase, mitochondrial (Pgs1, Q8BHF7); CDP-diacylglycerol--glycerol-3-phosphate 3-phosphatidyltransferase, mitochondrial (Pgs1, Q8R4R7); Phosphatidylglycerophosphatase and protein-tyrosine phosphatase 1 (Ptpmt1, Q66GT5); Phosphatidylglycerophosphatase and protein-tyrosine phosphatase 1 (Ptpmt1, Q9D622); Glycerol-3-phosphate acyltransferase; Cardiolipin synthase

Genes in the diagram:
Gpam, Crls1

Metabolites:
Anteisotridecanoyl-CoA; CDP-DG(a-13:0/i-12:0); CDP-DG(i-20:0/18:2(9Z,11Z)); Coenzyme A; Cytidine monophosphate; Cytidine triphosphate; Dihydroxyacetone phosphate; Glycerol 3-phosphate; Hydrogen Ion; Isododecanoyl-CoA; LysoPA(a-13:0/0:0); NAD; NADH; PA(a-13:0/i-12:0); PG(16:0/16:0); PGP(a-13:0/i-12:0); Phosphate; Pyrophosphate; Water

References:
PMID 3027100, PMID 3755721, PMID 3015943, PMID 1721057, PMID 16682971, PMID 16141072